iAF692_trimmed (PhysiCelldFBA/PhysiCelldFBA): Methanogenesis
Organism: an organism or community that the file does not name
14 reactions and 79 genes.
The model file names no subsystems; reactions are grouped by the subsystem or pathway that their identifiers have in BiGG, VMH, KEGG or MetaCyc, so a group may be only a fragment of its pathway.

1. ECHH 10
   2 Ferredoxin (reduced) 2[4Fe-4S] [cytosol] + 3 H+ [cytosol] <=> 2 Ferredoxin (oxidized) 2[4Fe-4S] [cytosol] + Hydrogen [cytosol] + H+ [extracellular space]
   Genes: Mbar_A0151 and Mbar_A0152 and Mbar_A0149 and Mbar_A0147 and Mbar_A0150 and Mbar_A0148

2. CODHr
   Acetyl-CoA + 2 Ferredoxin (oxidized) 2[4Fe-4S] + H2O + Tetrahydrosarcinapterin <=> CO2 + Coenzyme A + 2 Ferredoxin (reduced) 2[4Fe-4S] + 2 H+ + N5-methyl-tetrahydrosarcinapterin  (cytosol)
   Genes: (Mbar_A0204 or Mbar_A0434) and (Mbar_A0203 or Mbar_A0433) and (Mbar_A3525 or Mbar_A3717) and (Mbar_A0200 or MBd0274) and ((MBd3024 and MBd3023) or Mbar_A0432) and (Mbar_A0429 or MBd0275)

3. FMFD b
   CO2 + 2 Ferredoxin (reduced) 2[4Fe-4S] + H+ + Methanofuran b <=> 2 Ferredoxin (oxidized) 2[4Fe-4S] + Formylmethanofuran b + H2O  (cytosol)
   Genes: Mbar_A2922 and Mbar_A1289 and Mbar_A1288 and Mbar_A1290 and Mbar_A1287 and Mbar_A1291 and (Mbar_A0795 or Mbar_A0931) and Mbar_A2921 and Mbar_A1292 and Mbar_A2923

4. FMFTSPFT b
   Formylmethanofuran b + Tetrahydrosarcinapterin + H+ <=> Formyltetrahydrosarcinapterin + Methanofuran b  (cytosol)
   Genes: Mbar_A0980

5. MTSPC
   Formyltetrahydrosarcinapterin + H+ <=> H2O + Methenyl-tetrahydrosarcinapterin  (cytosol)
   Genes: Mbar_A2233

6. F4MTSPD
   Coenzyme ferredoxin 420-2 (reduced) + Methenyl-tetrahydrosarcinapterin <=> Coenzyme ferredoxin 420-2 (oxidized) + H+ + N5,N10-methylene-5,6,7,8-tetrahydromethanopterin  (cytosol)
   Genes: Mbar_A1095

7. F4MTSPR
   Coenzyme ferredoxin 420-2 (reduced) + N5,N10-methylene-5,6,7,8-tetrahydromethanopterin <=> Coenzyme ferredoxin 420-2 (oxidized) + N5-methyl-tetrahydrosarcinapterin  (cytosol)
   Genes: Mbar_A0254

8. F4NPR
   Coenzyme ferredoxin 420-2 (oxidized) + H+ + Nicotinamide adenine dinucleotide phosphate - reduced <=> Coenzyme ferredoxin 420-2 (reduced) + Nicotinamide adenine dinucleotide phosphate  (cytosol)
   Genes: Mbar_A0647

9. F4D
   Coenzyme ferredoxin 420-2 (reduced) [cytosol] + 1.8 H+ [cytosol] + Methanophenazine (oxidized) [cytosol] => Coenzyme ferredoxin 420-2 (oxidized) [cytosol] + 1.8 H+ [extracellular space] + Methanophenazine (reduced) [cytosol]
   Genes: Mbar_A3403 and Mbar_A3406 and Mbar_A3405 and Mbar_A3408 and Mbar_A3404 and Mbar_A3412 and Mbar_A0255 and Mbar_A3407 and Mbar_A3411 and Mbar_A3409 and Mbar_A3400 and Mbar_A3402 and Mbar_A3401 and Mbar_A3410

10. F4RHi
   Coenzyme ferredoxin 420-2 (oxidized) + Hydrogen => Coenzyme ferredoxin 420-2 (reduced)  (cytosol)
   Genes: (Mbar_A0449 or Mbar_A2290) and (Mbar_A0452 or Mbar_A2287) and (Mbar_A2289 or Mbar_A0450) and Mbar_A0451

11. HDR
   1.8 H+ [cytosol] + Heterodisulfide [cytosol] + Methanophenazine (reduced) [cytosol] => Coenzyme b [cytosol] + Coenzyme m [cytosol] + 1.8 H+ [extracellular space] + Methanophenazine (oxidized) [cytosol]
   Genes: (Mbar_A0639 or Mbar_A1954) and Mbar_A1599 and Mbar_A1952 and Mbar_A0640 and Mbar_A1598

12. MCR
   Coenzyme b + Methylcoenzyme m => Methane + Heterodisulfide  (cytosol)
   Genes: Mbar_A0894 and Mbar_A0897 and Mbar_A0893

13. MTSPCMMT
   Coenzyme m [cytosol] + N5-methyl-tetrahydrosarcinapterin [cytosol] + 1.7 Sodium [cytosol] <=> Tetrahydrosarcinapterin [cytosol] + Methylcoenzyme m [cytosol] + 1.7 Sodium [extracellular space]
   Genes: Mbar_A1257 and Mbar_A1260 and Mbar_A1258 and Mbar_A1259 and Mbar_A1262 and Mbar_A1261 and Mbar_A1255 and Mbar_A1256

14. F4NH
   Hydrogen [extracellular space] + 1.8 H+ [cytosol] + Methanophenazine (oxidized) [cytosol] => 1.8 H+ [extracellular space] + Methanophenazine (reduced) [cytosol]
   Genes: (Mbar_A1846 or Mbar_A1840) and (Mbar_A1839 or Mbar_A1845) and (Mbar_A1841 or Mbar_A1847)